One subsystem of AGORA2 Streptococcus agalactiae GB00535, a genome-scale metabolic model of Streptococcus agalactiae GB00535, version 2.01: 8 reactions and 11 genes.

reaction | equation | compartment | EC | gene rule | PMID
D-Glyceraldehyde 3-phosphate phosphatase | L-arginine + Glyceraldehyde 3-phosphate <-> proton + L-N2-(2-Carboxyethyl)arginine + hydrogenphosphate | cytosol | - | SAG0325_RS115870 or WP_001226242.1 or murA [WP_000357877.1] or SAG0325_RS116070 | -
Carboxylic Acid Dissociation | Carbon dioxide + Water <-> proton + Bicarbonate | cytosol | 4.2.1.1 | SAG0325_RS118275 or (QOR44_RS00825 [WP_000214743.1] or WP_000683374.1) | -
alcohol:NAD+ oxidoreductase | 2-Hydroxymethylnaphthalene + Nicotinamide adenine dinucleotide <-> 2-Naphthaldehyde + proton + Nicotinamide adenine dinucleotide - reduced | cytosol | - | QOR44_RS07990 [WP_001200719.1] or SAG0325_RS119130 or SAG0325_RS119135 | -
alcohol:NAD+ oxidoreductase | 1-Hydroxymethylnaphthalene + Nicotinamide adenine dinucleotide <-> 1-Naphthaldehyde + proton + Nicotinamide adenine dinucleotide - reduced | cytosol | - | SAG0325_RS119135 or SAG0325_RS119130 or QOR44_RS07990 [WP_001200719.1] | -
primary_alcohol:NAD+ oxidoreductase | Primary alcohol + Nicotinamide adenine dinucleotide <-> Aldehyde + proton + Nicotinamide adenine dinucleotide - reduced | cytosol | - | QOR44_RS07990 [WP_001200719.1] or SAG0325_RS119130 or SAG0325_RS119135 | -
Secondary_alcohol:NAD+ oxidoreductase | Secondary alcohol + Nicotinamide adenine dinucleotide <-> proton + Ketone + Nicotinamide adenine dinucleotide - reduced | cytosol | - | QOR44_RS07990 [WP_001200719.1] or SAG0325_RS119130 or SAG0325_RS119135 | -
CTP:D-Tagatose 6-Phosphate 1-Phosphotransferase | D-tagatofuranose 6-phosphate(2-) + CTP <-> D-tagatofuranose 1,6-bisphosphate(4-) + CDP + proton | cytosol | - | SAG0325_RS113785 | -
ITP:D-Tagatose 6-Phosphate 1-Phosphotransferase | D-tagatofuranose 6-phosphate(2-) + ITP(3-) <-> D-tagatofuranose 1,6-bisphosphate(4-) + proton + IDP(3-) | cytosol | - | SAG0325_RS113785 | -

Subsystem: Miscellaneous